One subsystem of 28118.6 (emmamglass/Bacterial_Pathogens_GENRE_Database), a genome-scale metabolic model of Odoribacter splanchnicus: 19 reactions and 21 genes.
The model file names no subsystems; reactions are grouped by the subsystem or pathway that their identifiers have in BiGG, VMH, KEGG or MetaCyc, so a group may be only a fragment of its pathway.
Identifiers like osp:Odosp_2267 are KEGG genes, often of other species, which seem to stand in for this genome's matching genes.

1. Udp-2,3-Diacylglucosamine Pyrophosphatase, EC 3.6.1.54
   UDP-2,3-bis(3-hydroxytetradecanoyl)glucosamine + H2O => UMP + Lipid X + 2 H+  (cytosol)
   Genes: osp:Odosp_2267

2. Udp-2,3-Bis(3-Hydroxytetradecanoyl)Glucosamine:2,3-Bis-(3-Hydroxytetradecanoyl)-Alpha-D-Glucosaminyl-1-Phosphate 2,3-Bis(3-Hydroxytetradecanoyl)-Glucosaminyltransferase, EC 2.4.1.182
   UDP-2,3-bis(3-hydroxytetradecanoyl)glucosamine + Lipid X <=> Lipid A disaccharide + UDP  (cytosol)
   Genes: osp:Odosp_0325

3. Lipid-A 4'-Kinase, EC 2.7.1.130
   ATP + Lipid A disaccharide <=> ADP + H+ + Lipid IV(A)  (cytosol)
   Genes: osp:Odosp_3102

4. Cmp-3-Deoxy-D-Manno-Oct-2-Ulosonate:Lipid Iva 3-Deoxy-D-Manno-Oct-2-Ulosonate Transferase, EC 2.4.99.12
   CMP-KDO + Lipid IV(A) <=> KDO-lipid IV(A) + CMP + H+  (cytosol)
   Genes: hor:Hore_18890 or osp:Odosp_2208

5. Cmp-3-Deoxy-D-Manno-Oct-2-Ulosonate:(Kdo)-Lipid Iva 3-Deoxy-D-Manno-Oct-2-Ulosonate Transferase, EC 2.4.99.13
   KDO-lipid IV(A) + CMP-KDO <=> kdo2-lipid iva + CMP + H+  (cytosol)
   Genes: hor:Hore_18890 or osp:Odosp_2208

6. LAUROYLACYLTRAN-RXN, EC 2.3.1.-, 2.3.1.241
   kdo2-lipid iva + Dodecanoyl-ACP <=> Lauroyl-KDO2-lipid IV(A) + ACP  (cytosol)
   Genes: osp:Odosp_3479

7. Endotoxin Synthesis (myristoyl transferase), EC 2.3.1.-
   kdo2-lipid a + ACP <=> Lauroyl-KDO2-lipid IV(A) + Myristoyl-ACP  (cytosol)
   Genes: btrh:F543_17070

8. (3R)-3-Hydroxymyristoyl-[Acyl-Carrier Protein]:Udp-3-O-[(3R)-3-Hydroxymyristoyl]-Alpha-D-Glucosamine N-Acetyltransferase, EC 2.3.1.191
   UDP-2,3-bis(3-hydroxytetradecanoyl)glucosamine + ACP <=> UDP-3-O-(beta-hydroxymyristoyl)-D-glucosamine + HMA  (cytosol)
   Genes: osp:Odosp_1903 or osp:Odosp_3028

9. LpxC deacetylase, EC 3.5.1.108
   H2O + UDP-3-O-(beta-hydroxymyristoyl)-N-acetylglucosamine <=> Acetate + UDP-3-O-(beta-hydroxymyristoyl)-D-glucosamine  (cytosol)
   Genes: osp:Odosp_1902

10. (R)-3-Hydroxytetradecanoly-[Acyl-Carrier-Protein]:Udp-N-Acetyl-Glucosamine 3-O-(3-Hydroxytetradecanoyl)Transferase, EC 2.3.1.129
   UDP-N-acetylglucosamine + H+ + HMA <=> UDP-3-O-(beta-hydroxymyristoyl)-N-acetylglucosamine + ACP  (cytosol)
   Genes: osp:Odosp_1901 or osp:Odosp_0566

11. D-Glycero-Alpha-D-Manno-Heptose 1,7-Bisphosphate 7-Phosphohydrolase, EC 3.1.3.83
   (5R)-5-[(1R)-1-hydroxy-2-(phosphonatooxy)ethyl]-1-O-phosphonato-alpha-D-lyxopyranose + H2O <=> 1-O-phosphonato-D-glycero-alpha-D-manno-heptopyranose + Phosphate  (cytosol)
   Genes: osp:Odosp_0654

12. sedoheptulose 7-phosphate isomerase, EC 5.3.1.28
   Sedoheptulose7-phosphate <=> D-Glycero-D-manno-heptose7-phosphate  (cytosol)
   Genes: osp:Odosp_2270

13. D-glycero-D-manno-heptose 7-phosphate kinase, EC 2.7.1.167
   ATP + D-Glycero-D-manno-heptose7-phosphate <=> ADP + H+ + D-Glycero-D-manno-heptose1-7-bisphosphate  (cytosol)
   Genes: osp:Odosp_2081

14. D-Glycero-Beta-D-Manno-Heptose 1,7-Bisphosphate 7-Phosphohydrolase, EC 3.1.3.82
   D-Glycero-D-manno-heptose1-7-bisphosphate + H2O <=> Phosphate + D-Glycero-D-manno-heptose1-phosphate  (cytosol)
   Genes: osp:Odosp_0654

15. D-glycero-D-manno-hepose 1-phosphate adenyltransferase, EC 2.7.7.70
   D-Glycero-D-manno-heptose1-phosphate + ATP => ADP-D-glycero-D-manno-heptose + PPi  (cytosol)
   Genes: osp:Odosp_2740

16. D-glycero-alpha-D-manno-heptose 7-phosphate aldose-ketose-isomerase, EC 5.3.1.28
   Sedoheptulose7-phosphate <=> (5R)-5-[(1R)-1-hydroxy-2-(phosphonatooxy)ethyl]-alpha-D-lyxopyranose  (cytosol)
   Genes: osp:Odosp_2270

17. 2-Dehydro-3-deoxy-D-octonate-8-phosphate, EC 2.5.1.55, 4.1.2.16
   H2O + Phosphoenolpyruvate + D-Arabinose5-phosphate => Phosphate + 3-Deoxy-D-manno-octulosonate8-phosphate  (cytosol)
   Genes: osp:Odosp_0257

18. 3-Deoxy-Manno-Octulosonate-8-Phosphatase, EC 3.1.3.45
   3-Deoxy-D-manno-octulosonate8-phosphate + H2O => KDO + Phosphate  (cytosol)
   Genes: era:ERE_05920 or osp:Odosp_0696

19. CTP:3-deoxy-D-manno-octulosonate cytidylyltransferase, EC 2.7.7.38
   CTP + KDO => CMP-KDO + PPi + H+  (cytosol)
   Genes: osp:Odosp_2513 or lyj:FKV23_08795

Genes: osp:Odosp_2267, osp:Odosp_2740, osp:Odosp_0325, osp:Odosp_1903, osp:Odosp_3028, era:ERE_05920, osp:Odosp_0696, osp:Odosp_2513, lyj:FKV23_08795, osp:Odosp_3102, btrh:F543_17070, hor:Hore_18890, osp:Odosp_2208, osp:Odosp_0654, osp:Odosp_1901, osp:Odosp_0566, osp:Odosp_2270, osp:Odosp_2081, osp:Odosp_1902, osp:Odosp_3479, osp:Odosp_0257

Subsystem: Lipopolysaccharide biosynthesis